Path2Models BMID000000140244: Fatty acid degradation
Organism: Rhodobacter sphaeroides (strain KD131 / KCTC 12085)
26 reactions and 37 genes.
The model assigns no subsystems; reactions are grouped by the KEGG pathway of their KEGG reaction, so a group may be only a fragment of its pathway. Arrows are two-way because the pipeline did not curate directions.

- H2O + crotonoyl-CoA(4-) <-> (S)-3-hydroxybutanoyl-CoA(4-) in the intracellular. (S)-3-Hydroxybutanoyl-CoA hydro-lyase (EC 4.2.1.-, 4.2.1.116, 4.2.1.17, 4.2.1.55), encoded by RSKD131_0512 or RSKD131_2740 or MetaCyc_GH1P_3206_MONOMER or MetaCyc_GH1P_4274_MONOMER or MetaCyc_GH1P_4372_MONOMER or MetaCyc_GH1P_834_MONOMER or MetaCyc_GH1P_955_MONOMER or MetaCyc_GH1P_1513_MONOMER or MetaCyc_GH1P_2313_MONOMER or MetaCyc_GH1P_2687_MONOMER.
- H(+) + NADH(2-) + acetoacetyl-CoA(4-) <-> (S)-3-hydroxybutanoyl-CoA(4-) + NAD(+) in the intracellular. (S)-3-Hydroxybutanoyl-CoA:NAD+ oxidoreductase (EC 1.1.1.157, 1.1.1.211, 1.1.1.35), encoded by RSKD131_0512 or RSKD131_3703 or RSKD131_3108.
- (R)-3-hydroxybutanoyl-CoA(4-) <-> (S)-3-hydroxybutanoyl-CoA(4-) in the intracellular. (S)-3-Hydroxybutanoyl-CoA 3-epimerase (EC 5.1.2.3), encoded by RSKD131_0512.
- H(+) + NADH(2-) + 3-oxohexanoyl-CoA <-> (S)-3-hydroxyhexanoyl-CoA + NAD(+) in the intracellular. (S)-hydroxyhexanoyl-CoA:NAD+ oxidoreductase (EC 1.1.1.211, 1.1.1.35), encoded by RSKD131_0512 or RSKD131_3703.
- H2O + trans-hex-2-enoyl-CoA <-> (S)-3-hydroxyhexanoyl-CoA in the intracellular. (S)-Hydroxyhexanoyl-CoA hydro-lyase (EC 4.2.1.-, 4.2.1.17, 4.2.1.74), encoded by RSKD131_0512.
- H(+) + NADH(2-) + 3-oxooctanoyl-CoA <-> (S)-3-hydroxyoctanoyl-CoA + NAD(+) in the intracellular. (S)-hydroxyoctanoyl-CoA:NAD+ oxidoreductase (EC 1.1.1.211, 1.1.1.35), encoded by RSKD131_0512 or RSKD131_3703.
- H2O + trans-oct-2-enoyl-CoA <-> (S)-3-hydroxyoctanoyl-CoA in the intracellular. (S)-Hydroxyoctanoyl-CoA hydro-lyase (EC 4.2.1.17, 4.2.1.74), encoded by RSKD131_0512.
- H(+) + NADH(2-) + 3-oxodecanoyl-CoA <-> (S)-3-hydroxydecanoyl-CoA + NAD(+) in the intracellular. (S)-hydroxydecanoyl-CoA:NAD+ oxidoreductase (EC 1.1.1.211, 1.1.1.35), encoded by RSKD131_0512 or RSKD131_3703.
- H2O + trans-dec-2-enoyl-CoA <-> (S)-3-hydroxydecanoyl-CoA in the intracellular. (S)-Hydroxydecanoyl-CoA hydro-lyase (EC 4.2.1.17, 4.2.1.74), encoded by RSKD131_0512 or MetaCyc_GH1P_3206_MONOMER or MetaCyc_GH1P_3757_MONOMER or MetaCyc_GH1P_4273_MONOMER or MetaCyc_GH1P_4274_MONOMER or MetaCyc_GH1P_4372_MONOMER or MetaCyc_GH1P_834_MONOMER or MetaCyc_GH1P_955_MONOMER or MetaCyc_GH1P_1513_MONOMER or MetaCyc_GH1P_2313_MONOMER or MetaCyc_GH1P_2687_MONOMER or MetaCyc_GH1P_2773_MONOMER.
- H(+) + NADH(2-) + 3-oxolauroyl-CoA <-> (S)-3-hydroxylauroyl-CoA + NAD(+) in the intracellular. (S)-3-hydroxydodecanoyl-CoA:NAD+ oxidoreductase (EC 1.1.1.211, 1.1.1.35), encoded by RSKD131_0512 or RSKD131_3703.
- H2O + trans-dodec-2-enoyl-CoA(4-) <-> (S)-3-hydroxylauroyl-CoA in the intracellular. (S)-3-Hydroxydodecanoyl-CoA hydro-lyase (EC 4.2.1.17, 4.2.1.74), encoded by RSKD131_0512.
- H(+) + NADH(2-) + aldehyde <-> NAD(+) + a primary alcohol in the intracellular. primary_alcohol:NAD+ oxidoreductase (EC 1.1.1.1, 1.1.1.71), encoded by RSKD131_0130 or RSKD131_0888 or RSKD131_1169 or MetaCyc_GH1P_4441_MONOMER.
- A + dioxygen + a reduced rubredoxin <-> H2O + an oxidized rubredoxin + a primary alcohol in the intracellular. Alkane,reduced-rubredoxin:oxygen 1-oxidoreductase (EC 1.14.15.3), encoded by RSKD131_2858.
- H2O + an oxidized rubredoxin + omega-hydroxy fatty acid <-> dioxygen + a reduced rubredoxin + fatty acid anion in the intracellular. Fatty acid,reduced rubredoxin:oxygen oxidoreductase (omega-hydroxylating) (EC 1.14.15.3), encoded by RSKD131_2858.
- H(+) + 2 a reduced rubredoxin + NAD(+) <-> NADH(2-) + 2 an oxidized rubredoxin in the intracellular. rubredoxin:NAD+ oxidoreductase (EC 1.18.1.1, 1.18.1.3, 1.18.1.4), encoded by RSKD131_2272.
- H(+) + NADH(2-) + 3-oxotetradecanoyl-CoA <-> (S)-3-hydroxytetradecanoyl-CoA + NAD(+) in the intracellular. (S)-3-Hydroxytetradecanoyl-CoA:NAD+ oxidoreductase (EC 1.1.1.211, 1.1.1.35), encoded by RSKD131_0512 or RSKD131_3703.
- H2O + trans-tetradec-2-enoyl-CoA <-> (S)-3-hydroxytetradecanoyl-CoA in the intracellular. (S)-3-Hydroxytetradecanoyl-CoA hydro-lyase (EC 4.2.1.17, 4.2.1.74), encoded by RSKD131_0512.
- H2O + aldehyde + NAD(+) <-> 2 H(+) + NADH(2-) + fatty acid anion in the intracellular. Aldehyde:NAD+ oxidoreductase (EC 1.2.1.3, 1.2.1.5), encoded by RSKD131_0683 or RSKD131_2692 or RSKD131_2898 or RSKD131_3975 or MetaCyc_GH1P_3241_MONOMER or MetaCyc_GH1P_3754_MONOMER or MetaCyc_GH1P_647_MONOMER or MetaCyc_GH1P_691_MONOMER or MetaCyc_GH1P_2725_MONOMER or MetaCyc_GH1P_2938_MONOMER.
- H2O + an oxidized flavoprotein + omega-hydroxy fatty acid <-> a reduced flavoprotein + dioxygen + fatty acid anion in the intracellular. Fatty acid,reduced-flavoprotein:oxygen oxidoreductase (omega-hydroxylating) (EC 1.14.15.3), encoded by RSKD131_2858.
- H(+) + NADH(2-) + 3-oxopalmitoyl-CoA(4-) <-> NAD(+) + (S)-3-hydroxypalmitoyl-CoA in the intracellular. (S)-3-Hydroxyhexadecanoyl-CoA:NAD+ oxidoreductase (EC 1.1.1.211, 1.1.1.35), encoded by RSKD131_0512 or RSKD131_3703.
- H2O + (E)-hexadec-2-enoyl-CoA <-> (S)-3-hydroxypalmitoyl-CoA in the intracellular. (S)-3-Hydroxyhexadecanoyl-CoA hydro-lyase (EC 4.2.1.17, 4.2.1.74), encoded by RSKD131_0512.
- trans,cis-Lauro-2,6-dienoyl-CoA <-> cis,cis-3,6-Dodecadienoyl-CoA in the intracellular. cis,cis-3,6-Dodecadienoyl-CoA delta3-cis-delta2-trans-isomerase (EC 5.3.3.8), encoded by RSKD131_0512.
- CoA + 3-oxohexanoyl-CoA <-> acetyl-CoA(4-) + butanoyl-CoA in the intracellular. butanoyl-CoA:acetyl-CoA C-butanoyltransferase (EC 2.3.1.155, 2.3.1.16, 2.3.1.9), encoded by RSKD131_0513 or RSKD131_2104 or RSKD131_2752 or RSKD131_3358.
- CoA + acetoacetyl-CoA(4-) <-> 2 acetyl-CoA(4-) in the intracellular. Acetyl-CoA:acetyl-CoA C-acetyltransferase (EC 2.3.1.16, 2.3.1.9), encoded by RSKD131_0513 or RSKD131_2104 or RSKD131_2752 or RSKD131_3358.
- H(+) + CO(2) + crotonoyl-CoA(4-) + FADH2 <-> 2 H(+) + glutaryl-CoA(5-) + FAD in the intracellular. Glutaryl-CoA:(acceptor) 2,3-oxidoreductase (decarboxylating) (EC 1.3.8.6, 1.3.99.7), encoded by RSKD131_2695.
- diphosphate(3-) + AMP + palmitoyl-CoA <-> palmitate + CoA + ATP in the intracellular. Palmitate:CoA ligase (AMP-forming) (EC 6.2.1.12, 6.2.1.3), encoded by RSKD131_0600.

Genes: RSKD131_0512, RSKD131_3703, RSKD131_3108, RSKD131_2740, MetaCyc_GH1P_3206_MONOMER, MetaCyc_GH1P_4274_MONOMER, MetaCyc_GH1P_4372_MONOMER, MetaCyc_GH1P_834_MONOMER, MetaCyc_GH1P_955_MONOMER, MetaCyc_GH1P_1513_MONOMER, MetaCyc_GH1P_2313_MONOMER, MetaCyc_GH1P_2687_MONOMER, RSKD131_0513, RSKD131_2104, RSKD131_2752, RSKD131_3358, MetaCyc_GH1P_3757_MONOMER, MetaCyc_GH1P_4273_MONOMER, MetaCyc_GH1P_2773_MONOMER, RSKD131_2858, RSKD131_0130, RSKD131_0888, RSKD131_1169, MetaCyc_GH1P_4441_MONOMER, RSKD131_2695, RSKD131_0683, RSKD131_2692, RSKD131_2898, RSKD131_3975, MetaCyc_GH1P_3241_MONOMER, MetaCyc_GH1P_3754_MONOMER, MetaCyc_GH1P_647_MONOMER, MetaCyc_GH1P_691_MONOMER, MetaCyc_GH1P_2725_MONOMER, MetaCyc_GH1P_2938_MONOMER, RSKD131_0600, RSKD131_2272